iCN718 strain model 470.771: One carbon pool by folate
Organism: Acinetobacter baumannii strain 470.771
9 reactions and 7 genes.

reaction | equation | compartment | EC | gene rule | PMID
Methylenetetrahydrofolate dehydrogenase (NADP) | 5,10-Methylenetetrahydrofolate + NADP+ <-> 5,10-Methenyltetrahydrofolate + NADPH | cytosol | 1.5.1.5 | ABAYE0812 | -
Methenyltetrahydrofolate cyclohydrolase | H2O + 5,10-Methenyltetrahydrofolate -> 10-Formyltetrahydrofolate + H+ | cytosol | 1.5.1.15, 3.5.4.9 | ABAYE0812 | -
Methenyltetrahydrofolate cyclohydrolase | H2O + 5,10-Methenyltetrahydrofolate <-> 10-Formyltetrahydrofolate | cytosol | 1.5.1.15, 3.5.4.9 | ABAYE0812 | -
Formyltetrahydrofolate deformylase | 10-Formyltetrahydrofolate + H2O -> Formate + H+ + 5,6,7,8-Tetrahydrofolate | cytosol | 3.5.1.10 | ABAYE3322 | -
Dihydrofolate reductase | 7,8-Dihydrofolate + H+ + NADPH <-> NADP+ + 5,6,7,8-Tetrahydrofolate | cytosol | 1.5.1.3 | ABAYE3315 or ABAYE3644 | -
5 10 methylenetetrahydrofolatereductase  NADPH | 2 H+ + 5,10-Methylenetetrahydrofolate + NADPH -> 5-Methyltetrahydrofolate + NADP+ | cytosol | 1.5.1.20 | ABAYE1141 or ABAYE1792 | -
5,10-methylenetetrahydrofolate reductase (NADH) | 2 H+ + 5,10-Methylenetetrahydrofolate + NADH <-> 5-Methyltetrahydrofolate + NAD+ | cytosol | 1.5.1.20 | ABAYE1141 or ABAYE1792 | -
Thymidylate synthase | DUMP C9H11N2O8P + 5,10-Methylenetetrahydrofolate -> 7,8-Dihydrofolate + DTMP C10H13N2O8P | cytosol | 2.1.1.45 | ABAYE3314 | -
Dihydrofolate reductase (NAD+) | 7,8-Dihydrofolate + H+ + NADH -> NAD+ + 5,6,7,8-Tetrahydrofolate | cytosol | 1.5.1.3 | ABAYE3315 or ABAYE3644 | -